Genome-scale model of Yarrowia lipolytica W29 (yhong075-sketch/iyali26_gem): Pyruvate metabolism
Organism: Yarrowia lipolytica
14 reactions and 20 genes.

reaction | equation | compartment | EC | gene rule | PMID
R82: acetyl-CoA C-acetyltransferase | 2 acetyl-CoA <=> CoA + acetoacetyl-CoA | cytoplasm | 2.3.1.9 | YALI1_B11532g | -
R83: acetyl-CoA C-acetyltransferase | 2 acetyl-CoA <=> CoA + acetoacetyl-CoA | mitochondria | 2.3.1.9 | COBRAProtein84 | -
R89: acetyl-CoA hydrolase | H2O + acetyl-CoA => CoA + acetate | mitochondria | 3.1.2.1 | COBRAProtein87 | -
R406: hydroxyacylglutathione hydrolase | H2O + (R)-S-lactoylglutathione => (R)-lactate + glutathione | mitochondria | 3.1.2.6 | YALI1_D08946g | -
R2: (R)-lactate:ferricytochrome-c 2-oxidoreductase | 2 ferricytochrome c + (R)-lactate => 2 ferrocytochrome c + pyruvate + 2 H+_p+1 | mitochondria | 1.1.2.4 | YALI1_E03870g and COBRAProtein2 | -
R538: malic enzyme (NADP) | NAD + (S)-malate => pyruvate + NADH + CO2 | mitochondria | 1.1.1.42, 1.1.1.38, 1.1.1.39, 1.1.1.40 | COBRAProtein484 | -
R2086: (S)-Lactate:ferricytochrome-c 2-oxidoreductase | 2 ferricytochrome c + (S)-lactate => 2 ferrocytochrome c + pyruvate + 2 H+_p+1 | mitochondria | 1.1.2.3 | YALI1_E25400g | -
R1: (R)-lactate:ferricytochrome-c 2-oxidoreductase | (R)-lactate [cytoplasm] + 2 ferricytochrome c [mitochondria] => 2 ferrocytochrome c [mitochondria] + pyruvate [cytoplasm] + 2 H+_p+1 [cytoplasm] | several | 1.1.2.4 | (COBRAProtein2 and YALI1_E03870g) or YALI1_C08548g | -
R510: L-lactaldehyde:NADP+ 1-oxidoreductase | H+_p+1 + NADPH + methylglyoxal => NADP(+)_C21H28N7O17P3 + (S)-lactaldehyde | cytoplasm | 1.2.1.49, 1.1.1.21, 1.1.1.283 | YALI1_D09870g or YALI1_D09034g or YALI1_D15398g or YALI1_F12666g or YALI1_F32287g or YALI1_C28263g or YALI1_D11256g or YALI1_D14453g or YALI1_F12649g | -
R517: lactaldehyde dehydrogenase | H2O + NAD + (S)-lactaldehyde => (S)-lactate + NADH | cytoplasm | 1.2.1.22, 1.2.1.21, 1.2.1.3, 1.2.1.- | - | -
R3: (S)-lactate:ferricytochrome-c 2-oxidoreductase | 2 ferricytochrome c [mitochondria] + (S)-lactate [cytoplasm] => 2 ferrocytochrome c [mitochondria] + pyruvate [cytoplasm] + 2 H+_p+1 [cytoplasm] | several | 1.1.2.3, 1.1.2.4 | YALI1_E03870g and COBRAProtein2 | -
R691: pyruvate decarboxylase | pyruvate => CO2 + acetaldehyde | cytoplasm | 4.1.1.1 | YALI1_D12832g | -
R405: hydroxyacylglutathione hydrolase | H2O + (R)-S-lactoylglutathione => (R)-lactate + glutathione | cytoplasm | 3.1.2.6 | YALI1_D08946g | -
R518: lactoylglutathione lyase | methylglyoxal + glutathione => (R)-S-lactoylglutathione | cytoplasm | 4.4.1.5 | COBRAProtein473 | -